Alanine, aspartate and glutamate metabolism - Rhizobium sp. AB2/73
KEGG pathway rhib00250
Organism: Rhizobium sp. AB2/73 (Prokaryotes > Bacteria > Alphaproteobacteria > Rhizobium)
The steps and any description are KEGG's general ones. This genome's genes are matched to them by orthology.
Class: Metabolism > Amino acid metabolism

[GABA (gamma-Aminobutyrate) shunt (module M00027, partly present)]
1) L-Glutamate => 4-Aminobutanoate. Reaction R00261. No gene is listed for this step.
2) 4-Aminobutanoate <=> Succinate semialdehyde. 4-Aminobutanoate + 2-Oxoglutarate <=> Succinate semialdehyde + L-Glutamate (R01648, EC 2.6.1.19). Catalysed by 4-aminobutyrate aminotransferase: I8E17_17430; 4-aminobutyrate aminotransferase / (S)-3-amino-2-methylpropionate transaminase / 5-aminovalerate transaminase: I8E17_15405.
3) Succinate semialdehyde => Succinate. Succinate semialdehyde + NAD+ + H2O <=> Succinate + NADH + H+ (R00713, EC 1.2.1.16). Catalysed by succinate-semialdehyde dehydrogenase / glutarate-semialdehyde dehydrogenase: I8E17_17425, gabD (I8E17_24730), I8E17_31550, I8E17_33300. Alternatively: Succinate semialdehyde + NADP+ + H2O <=> Succinate + NADPH + H+ (R00714, EC 1.2.1.16, 1.2.1.79). Catalysed by succinate-semialdehyde dehydrogenase / glutarate-semialdehyde dehydrogenase: I8E17_17425, gabD, I8E17_31550, I8E17_33300.

[Further reactions]
- L-Glutamate <=> Ammonia + 2-Oxoglutarate. L-Glutamate + NAD+ + H2O <=> 2-Oxoglutarate + Ammonia + NADH + H+ (R00243, EC 1.4.1.2). Catalysed by glutamate dehydrogenase: I8E17_16855.
- L-Glutamate <=> Ammonia + 2-Oxoglutarate. L-Glutamate + NADP+ + H2O <=> 2-Oxoglutarate + Ammonia + NADPH + H+ (R00248, EC 1.4.1.13). Catalysed by glutamate synthase (NADPH) large chain: gltB (I8E17_13075); glutamate synthase (NADPH) small chain: I8E17_13070.
- L-Glutamine + 2-Oxoglutarate => L-Glutamate. 2 L-Glutamate + NADP+ <=> L-Glutamine + 2-Oxoglutarate + NADPH + H+ (R00114, EC 1.4.1.13). Catalysed by glutamate synthase (NADPH) large chain: gltB; glutamate synthase (NADPH) small chain: I8E17_13070.
- L-Glutamate => L-Glutamine. ATP + L-Glutamate + Ammonia <=> ADP + Orthophosphate + L-Glutamine (R00253, EC 6.3.1.2). Catalysed by glutamine synthetase: I8E17_01015, I8E17_01550, I8E17_03690, glnA (I8E17_07375), I8E17_10045, glnT (I8E17_30540).
- L-Glutamine => Ammonia + L-Glutamate. L-Glutamine + H2O <=> L-Glutamate + Ammonia (R00256, EC 3.5.1.2, 6.3.5.5). Catalysed by glutaminase: I8E17_08340; carbamoyl-phosphate synthase large subunit: carB (I8E17_10410); carbamoyl-phosphate synthase small subunit: carA (I8E17_10365); phosphoribosylformylglycinamidine synthase subunit PurQ / glutaminase: purQ (I8E17_08255).
- L-Glutamine => Carbamoyl phosphate. 2 ATP + L-Glutamine + HCO3- + H2O <=> 2 ADP + Orthophosphate + L-Glutamate + Carbamoyl phosphate (R00575, EC 6.3.5.5). Catalysed by carbamoyl-phosphate synthase large subunit: carB; carbamoyl-phosphate synthase small subunit: carA.
- L-Glutamine => D-Glucosamine 6-phosphate. L-Glutamine + D-Fructose 6-phosphate <=> L-Glutamate + D-Glucosamine 6-phosphate (R00768, EC 2.6.1.16). Catalysed by glutamine---fructose-6-phosphate transaminase (isomerizing): glmS (I8E17_07285), I8E17_15905, I8E17_26500.
- L-Glutamine => 5-Phosphoribosylamine. 5-Phosphoribosylamine + Diphosphate + L-Glutamate <=> L-Glutamine + 5-Phospho-alpha-D-ribose 1-diphosphate + H2O (R01072, EC 2.4.2.14). Catalysed by amidophosphoribosyltransferase: I8E17_04095.
- (S)-1-Pyrroline-5-carboxylate <=> L-Glutamate. (S)-1-Pyrroline-5-carboxylate + NAD+ + 2 H2O <=> L-Glutamate + NADH + H+ (R00707, EC 1.2.1.88). Catalysed by RHH-type transcriptional regulator, proline utilization regulon repressor / proline dehydrogenase / delta 1-pyrroline-5-carboxylate dehydrogenase: putA (I8E17_22035).
- (S)-1-Pyrroline-5-carboxylate <=> L-Glutamate. (S)-1-Pyrroline-5-carboxylate + NADP+ + 2 H2O <=> L-Glutamate + NADPH + H+ (R00708, EC 1.2.1.88). Catalysed by RHH-type transcriptional regulator, proline utilization regulon repressor / proline dehydrogenase / delta 1-pyrroline-5-carboxylate dehydrogenase: putA.
- Pyruvate => L-Alanine. L-Alanine + NAD+ + H2O <=> Pyruvate + Ammonia + NADH + H+ (R00396, EC 1.4.1.1). Catalysed by alanine dehydrogenase: ald (I8E17_05980).
- L-Aspartate <=> Oxaloacetate. L-Aspartate + 2-Oxoglutarate <=> Oxaloacetate + L-Glutamate (R00355, EC 2.6.1.1). Catalysed by aspartate aminotransferase: I8E17_10485, I8E17_22400, I8E17_30925.
- L-Aspartate => Oxaloacetate. L-Aspartate + H2O + Oxygen <=> Oxaloacetate + Ammonia + Hydrogen peroxide (R00357, EC 1.4.3.16). Catalysed by L-aspartate oxidase: I8E17_21910.
- L-Asparagine => L-Aspartate. L-Asparagine + H2O <=> L-Aspartate + Ammonia (R00485, EC 3.5.1.1). Catalysed by L-asparaginase: I8E17_22160; L-asparaginase / beta-aspartyl-peptidase: I8E17_24900.
- L-Aspartate => Fumarate. L-Aspartate <=> Fumarate + Ammonia (R00490, EC 4.3.1.1). Catalysed by aspartate ammonia-lyase: I8E17_22150.
- L-Aspartate <=> D-Aspartate (R00491, EC 5.1.1.13). Catalysed by aspartate racemase: I8E17_09415.
- L-Aspartate => N6-(1,2-Dicarboxyethyl)-AMP. GTP + IMP + L-Aspartate <=> GDP + Orthophosphate + N6-(1,2-Dicarboxyethyl)-AMP (R01135, EC 6.3.4.4). Catalysed by adenylosuccinate synthase: I8E17_11970.
- N6-(1,2-Dicarboxyethyl)-AMP => Fumarate. N6-(1,2-Dicarboxyethyl)-AMP <=> Fumarate + AMP (R01083, EC 4.3.2.2). Catalysed by adenylosuccinate lyase: I8E17_08225.
- L-Aspartate => N-Carbamoyl-L-aspartate. Carbamoyl phosphate + L-Aspartate <=> Orthophosphate + N-Carbamoyl-L-aspartate (R01397, EC 2.1.3.2). Catalysed by aspartate carbamoyltransferase catalytic subunit: I8E17_05130.
- L-Aspartate => N-(L-Arginino)succinate. ATP + L-Citrulline + L-Aspartate <=> AMP + Diphosphate + N-(L-Arginino)succinate (R01954, EC 6.3.4.5). Catalysed by argininosuccinate synthase: I8E17_15040, I8E17_22435.
- N-(L-Arginino)succinate => Fumarate. N-(L-Arginino)succinate <=> Fumarate + L-Arginine (R01086, EC 4.3.2.1). Catalysed by argininosuccinate lyase: argH (I8E17_14380).
